Cardiolipin Biosynthesis CL(i-12:0/i-19:0/i-22:0/a-25:0)[rac] (SMP0525050)

Organism: Mus musculus
Category: Metabolite Pathway / Metabolic

Summary
Cardiolipin (CL) is an important component of the inner mitochondrial membrane where it constitutes about 20% of the total lipid composition. It is essential for the optimal function of numerous enzymes that are involved in mitochondrial energy metabolism (Wikipedia). Cardiolipin biosynthesis occurs mainly in the mitochondria, but there also exists an alternative synthesis route for CDP-diacylglycerol that takes place in the endoplasmic reticulum. This second route may supplement this pathway. All membrane-localized enzymes are coloured dark green in the image. First, dihydroxyacetone phosphate (or glycerone phosphate) from glycolysis is used by the cytosolic enzyme glycerol-3-phosphate dehydrogenase [NAD(+)] to synthesize sn-glycerol 3-phosphate. Second, the mitochondrial outer membrane enzyme glycerol-3-phosphate acyltransferase esterifies an acyl-group to the sn-1 position of sn-glycerol 3-phosphate to form 1-acyl-sn-glycerol 3-phosphate (lysophosphatidic acid or LPA). Third, the enzyme 1-acyl-sn-glycerol-3-phosphate acyltransferase converts LPA into phosphatidic acid (PA or 1,2-diacyl-sn-glycerol 3-phosphate) by esterifying an acyl-group to the sn-2 position of the glycerol backbone. PA is then transferred to the inner mitochondrial membrane to continue cardiolipin synthesis. Fourth, magnesium-dependent phosphatidate cytidylyltransferase catalyzes the conversion of PA into CDP-diacylglycerol. Fifth, CDP-diacylglycerol--glycerol-3-phosphate 3-phosphatidyltransferase synthesizes phosphatidylglycerophosphate (PGP). Sixth, phosphatidylglycerophosphatase and protein-tyrosine phosphatase dephosphorylates PGP to form phosphatidylglycerol (PG). Last, cardiolipin synthase catalyzes the synthesis of cardiolipin by transferring a phosphatidyl group from a second CDP-diacylglycerol to PG. It requires a divalent metal cation cofactor.

References
PMID 3027100, PMID 3755721, PMID 3015943, PMID 1721057, PMID 16682971, PMID 16141072